One subsystem of Rhizobium_leguminosarum_bv._viciae_3841_SEED_model (yw595/SEED), a genome-scale metabolic model of Rhizobium johnstonii 3841: 3 reactions and 8 genes.

reaction | equation | compartment | EC | gene rule | PMID
(S)-3-Hydroxybutanoyl-CoA hydro-lyase | (S)-3-Hydroxybutyryl-CoA <-> H2O + Crotonyl-CoA | cytosol | 4.2.1.17 | (peg.1018) or (peg.1939) or (peg.5122) or (peg.5781) | -
Butanoyl-CoA:(acceptor) 2,3-oxidoreductase | NADH + H+ + Crotonyl-CoA -> NAD + Butyryl-CoA | cytosol | 1.3.1.44 | (peg.6791) or (peg.6797) or (peg.6870) | -
(S)-3-Hydroxybutanoyl-CoA:NADP+ oxidoreductase | NADP + (S)-3-Hydroxybutyryl-CoA <-> NADPH + H+ + Acetoacetyl-CoA | cytosol | 1.1.1.157 | peg.4459 | -

Subsystem: Butanol Biosynthesis